# Vitamin B6 metabolism - Altererythrobacter sp. BO-6
KEGG pathway alh00750
Organism: Altererythrobacter sp. BO-6 (Prokaryotes > Bacteria > Alphaproteobacteria > Altererythrobacter)
Genes are placed on KEGG's reference pathway by orthology. The organism may not use every step.
Class: Metabolism > Metabolism of cofactors and vitamins

Reactions
* 2-Oxo-3-hydroxy-4-phosphobutanoate <=> O-Phospho-4-hydroxy-L-threonine. O-Phospho-4-hydroxy-L-threonine + 2-Oxoglutarate <=> 2-Oxo-3-hydroxy-4-phosphobutanoate + L-Glutamate (R05085, EC 2.6.1.52). Catalysed by phosphoserine aminotransferase: G6N82_12875.
* 3-Amino-2-oxopropyl phosphate => Pyridoxine phosphate. 3-Amino-2-oxopropyl phosphate + 1-Deoxy-D-xylulose 5-phosphate <=> Pyridoxine phosphate + Orthophosphate + 2 H2O (R05838, EC 2.6.99.2). Catalysed by pyridoxine 5-phosphate synthase: G6N82_03470.
* Pyridoxine phosphate => Pyridoxal phosphate. Pyridoxine phosphate + Oxygen <=> Hydrogen peroxide + Pyridoxal phosphate (R00278, EC 1.4.3.5). Catalysed by pyridoxamine 5'-phosphate oxidase: pdxH (G6N82_09120), G6N82_03220.
* O-Phospho-4-hydroxy-L-threonine => 4-Hydroxy-L-threonine. O-Phospho-4-hydroxy-L-threonine + H2O <=> 4-Hydroxy-L-threonine + Orthophosphate (R05086, EC 4.2.3.1). Catalysed by threonine synthase: G6N82_03420.
* Pyridoxine <=> Pyridoxal. Pyridoxine + Oxygen <=> Pyridoxal + Hydrogen peroxide (R01711, EC 1.4.3.5). Catalysed by pyridoxamine 5'-phosphate oxidase: pdxH, G6N82_03220.
* Pyridoxamine phosphate => Pyridoxal phosphate. Pyridoxamine phosphate + H2O + Oxygen <=> Pyridoxal phosphate + Ammonia + Hydrogen peroxide (R00277, EC 1.4.3.5). Catalysed by pyridoxamine 5'-phosphate oxidase: pdxH, G6N82_03220.
* Pyridoxamine <=> Pyridoxal. Pyridoxamine + H2O + Oxygen <=> Pyridoxal + Ammonia + Hydrogen peroxide (R01710, EC 1.4.3.5). Catalysed by pyridoxamine 5'-phosphate oxidase: pdxH, G6N82_03220.
